Geraniol degradation in Staphylococcus aureus (strain ED98)
Subsystem of Path2Models BMID000000140730, a genome-scale metabolic model of Staphylococcus aureus (strain ED98). It holds 3 reactions and 2 genes.
The model assigns no subsystems; reactions are grouped by the KEGG pathway of their KEGG reaction, so a group may be only a fragment of its pathway. Arrows are two-way because the pipeline did not curate directions.

1. 3-methylcrotonyl-CoA:acetyl-CoA C-acyltransferase (MNXR17834_i), EC 2.3.1.16
   CoA + 5-methyl-3-oxo-4-hexenoyl-CoA <-> acetyl-CoA(4-) + 3-methylbut-2-enoyl-CoA  (intracellular)
   Genes: SAAV_0196
   KEGG R08095

2. 7-methyl-3-oxo-6-octenoyl-CoA:acetyl-CoA C-acyltransferase (MNXR60653_i), EC 2.3.1.-, 2.3.1.16
   CoA + 7-methyl-3-oxooct-6-enoyl-CoA OK <-> acetyl-CoA(4-) + 5-methylhex-4-enoyl-CoA  (intracellular)
   Genes: SAAV_0196
   KEGG R08091

3. R08092 (MNXR60654_i), EC 1.3.99.-
   FADH2 + (2E)-5-methylhexa-2,4-dienoyl-CoA <-> 5-methylhex-4-enoyl-CoA + FAD  (intracellular)
   Genes: SAAV_0142
   KEGG R08092

Genes: SAAV_0196, SAAV_0142